Sphingolipid metabolism in Lactobacillus sp. UMNPBX1
Subsystem of Lactobacillus sp. UMNPBX1 (Tjmoutinho/Lactobacillus), a genome-scale metabolic model of Lactobacillus sp. UMNPBX1. It holds 4 reactions and 5 genes.
The model file names no subsystems; reactions are grouped by the subsystem or pathway that their identifiers have in BiGG, VMH, KEGG or MetaCyc, so a group may be only a fragment of its pathway.

1. beta-D-Galactosyl-1,4-beta-D-glucosylceramide galactohydrolase, EC 3.2.1.23
   H2O + LacCer <=> Galactose + Glucocerebroside  (cytosol)
   Genes: 2042046_._3_._peg_._1374 or 2042046_._3_._peg_._1381

2. beta-D-Galactosyl-1,4-beta-D-glucosylceramide galactohydrolase, EC 3.2.1.23
   H2O + LacCer <=> beta D-Galactose + Glucocerebroside  (cytosol)
   Genes: 2042046_._3_._peg_._1374 or 2042046_._3_._peg_._1381

3. Sphingomyelin cholinephosphohydrolase, EC 3.1.4.12
   H2O + Sphingomyelin <=> H+ + Ceramide + Phosphocholine  (cytosol)
   Genes: 2042046_._3_._peg_._368

4. Acylneuraminyl hydrolase, EC 3.2.1.18
   Neu5Ac + Cerebroside <=> H2O + GM4  (cytosol)
   Genes: 2042046_._3_._peg_._2062 or 2042046_._3_._peg_._418

Genes: 2042046_._3_._peg_._1374, 2042046_._3_._peg_._1381, 2042046_._3_._peg_._368, 2042046_._3_._peg_._2062, 2042046_._3_._peg_._418